28131.7 (emmamglass/PATHGENN): Glutathione metabolism
Organism: Prevotella intermedia
3 reactions and 5 genes.
The model file names no subsystems; reactions are grouped by the subsystem or pathway that their identifiers have in BiGG, VMH, KEGG or MetaCyc, so a group may be only a fragment of its pathway.
Gene identifiers with a prefix, such as pit:PIN17_A0059, appear to be sequence matches in KEGG and can belong to other species.

reaction | equation | compartment | EC | gene rule | PMID
rxn31689_c: Cytosol Aminopeptidase | R-S-Cysteinylglycine + H2O <=> Glycine + R-S-Alanine | cytosol | 3.4.11.1, 3.4.11.2, 3.4.11.23 | pit:PIN17_A0059 or pit:PIN17_0066 or nco:AAW31_09975 | -
rxn32991_c: L-cysteinylglycine dipeptidase | Cys-Gly + H2O <=> Glycine + L-Cysteine | cytosol | 3.4.11.1, 3.4.11.2, 3.4.11.23 | pit:PIN17_A0059 or pit:PIN17_0066 or nco:AAW31_09975 | -
rxn33349_c: GLUTATHIONE PEROXIDASE 6 | H2O2 + 2 GSH => 2 H2O + Oxidized glutathione | cytosol | 1.11.1.9 | pit:PIN17_A1406 or pit:PIN17_A0601 | -